Path2Models BMID000000142404: Synthesis and degradation of ketone bodies
Organism: Thermobacillus composti (strain DSM 18247 / JCM 13945 / KWC4)
3 reactions and 4 genes.
The model assigns no subsystems; reactions are grouped by the KEGG pathway of their KEGG reaction, so a group may be only a fragment of its pathway. Arrows are two-way because the pipeline did not curate directions.

1. succinyl-CoA:acetoacetate CoA-transferase (MNXR3946_i), EC 2.8.3.5
   acetoacetate + succinyl-CoA(5-) <=> acetoacetyl-CoA(4-) + succinate(2-)  (intracellular)
   Genes: Theco_0415 or Theco_0416

2. Acetyl-CoA:acetyl-CoA C-acetyltransferase (MNXR341_i), EC 2.3.1.16, 2.3.1.9
   CoA + acetoacetyl-CoA(4-) <=> 2 acetyl-CoA(4-)  (intracellular)
   Genes: Theco_0414

3. (S)-3-hydroxy-3-methylglutaryl-CoA acetoacetate-lyase (acetyl-CoA-forming) (MNXR2984_i), EC 4.1.3.4
   acetoacetate + acetyl-CoA(4-) <=> (3S)-3-hydroxy-3-methylglutaryl-CoA(5-)  (intracellular)
   Genes: Theco_0412

Genes: Theco_0414, Theco_0412, Theco_0415, Theco_0416